A KEGG organism pathway
Organism: Escherichia coli JJ1886 (Prokaryotes > Bacteria > Enterobacteria > Escherichia)
Projected from a reference pathway through KEGG orthologs, so not all of it need apply to this organism.

## Reactions
- L-Selenocysteine => L-Alanine + Hydrogen selenide. L-Selenocysteine + Reduced acceptor <=> Hydrogen selenide + L-Alanine + Acceptor (R03599, EC 4.4.1.16). Catalysed by cysteine desulfurase / selenocysteine lyase: P423_08975.
- Hydrogen selenide => Selenophosphoric acid. ATP + Hydrogen selenide + H2O <=> AMP + Selenophosphoric acid + Orthophosphate (R03595, EC 2.7.9.3). Catalysed by selenide, water dikinase: P423_09385.
- L-Seryl-tRNA(Sec) + Selenophosphoric acid => L-Selenocysteinyl-tRNA(Sec). L-Seryl-tRNA(Sec) + Selenophosphoric acid <=> L-Selenocysteinyl-tRNA(Sec) + Orthophosphate (R08219, EC 2.9.1.1). Catalysed by L-seryl-tRNA(Ser) seleniumtransferase: P423_19975.
- Selenate => Adenylyl selenate. ATP + Selenate <=> Diphosphate + Adenylyl selenate (R04929, EC 2.7.7.4). Catalysed by sulfate adenylyltransferase subunit 1: cysN (P423_15080); sulfate adenylyltransferase subunit 2: P423_15085.
- L-Selenocysteine => L-Selenocystathionine. O-Phosphorylhomoserine + L-Selenocysteine <=> L-Selenocystathionine + Orthophosphate (R04944, EC 2.5.1.48). Catalysed by cystathionine gamma-synthase: P423_21840.
- L-Selenocystathionine => Selenohomocysteine. L-Selenocystathionine + H2O <=> Selenohomocysteine + Ammonia + Pyruvate (R04941, EC 4.4.1.13). Catalysed by cysteine-S-conjugate beta-lyase: P423_16970; cysteine-S-conjugate beta-lyase: P423_08675, P423_15570.
- Selenohomocysteine => L-Selenomethionine. Selenohomocysteine + 5-Methyltetrahydropteroyltri-L-glutamate <=> L-Selenomethionine + Tetrahydropteroyltri-L-glutamate (R09365, EC 2.1.1.13, 2.1.1.14). Catalysed by 5-methyltetrahydrofolate--homocysteine methyltransferase: metH (P423_22260); 5-methyltetrahydropteroyltriglutamate--homocysteine methyltransferase: P423_21195.
- L-Selenomethionine => Selenomethionyl-tRNA(Met). ATP + L-Selenomethionine + tRNA(Met) <=> AMP + Diphosphate + Selenomethionyl-tRNA(Met) (R04773, EC 6.1.1.10). Catalysed by methionyl-tRNA synthetase: metG (P423_11915).
- L-Selenocysteine => L-Selenocystathionine. O-Succinyl-L-homoserine + L-Selenocysteine <=> L-Selenocystathionine + Succinate (R04946, EC 2.5.1.48). Catalysed by cystathionine gamma-synthase: P423_21840.
- Selenate => Selenite. Selenite + H2O + Ferricytochrome c <=> Selenate + Ferrocytochrome c (R07229, EC 1.97.1.9). Catalysed by Tat-targeted selenate reductase subunit YnfE: P423_08500; putative selenate reductase: P423_15800; putative selenate reductase molybdopterin-binding subunit: P423_15815; putative selenate reductase FAD-binding subunit: P423_15810.
- Selenite => Hydrogen selenide. Hydrogen selenide + 3 NADP+ + 3 H2O <=> Selenite + 3 NADPH + 5 H+ (R03596, EC 1.8.1.9). Catalysed by thioredoxin reductase (NADPH): P423_04420.
- Methylselenic acid => Methaneselenol. 2 NADPH + 2 H+ + Methylselenic acid <=> 2 NADP+ + 2 H2O + Methaneselenol (R09372, EC 1.8.1.9). Catalysed by thioredoxin reductase (NADPH): P423_04420.

This pathway is Selenocompound metabolism - Escherichia coli JJ1886.
KEGG pathway ecoj00450
Class: Metabolism > Metabolism of other amino acids
